One subsystem of Post-synaptic neuron GSMM (SchroederLabWSU/ecMMU1868-TPS), a genome-scale metabolic model of Mus musculus: 6 reactions and 2 genes.

1. Thiamin pyrophosphatase, mitochondrial, EC 3.6.1.-, 3.6.1.15
   H2O [mitochondrion] + 0.910841 prot_standard [cytoplasm] + Thiamine Diphosphate [mitochondrion] -> H+ [mitochondrion] + Orthophosphate [mitochondrion] + Thiamin Monophosphate [mitochondrion]
   Rhea 27998, 27999; KEGG R00615; MetaNetX MNXR104756

2. Thiamin pyrophosphatase, EC 3.6.1.-, 3.6.1.15
   H2O + 0.910841 prot_standard + Thiamine Diphosphate -> H+ + Orthophosphate + Thiamin Monophosphate  (cytoplasm)
   Rhea 27998, 27999; KEGG R00615; MetaNetX MNXR104756

3. Thiamin phosphatase, EC 3.1.3.2
   H2O + 0.910841 prot_standard + Thiamin Monophosphate -> Orthophosphate + Thiamin  (cytoplasm)
   MetaNetX MNXR138861

4. Thiamine diphosphokinase, EC 2.7.6.2
   ATP + 905.89 prot_Q9R0M5 + Thiamin -> AMP + H+ + Thiamine Diphosphate  (cytoplasm)
   Genes: Tpk1
   MetaNetX MNXR138867

5. Thiamine diphosphate kinase, EC 2.7.4.15, 2.7.6.2
   ATP + 0.910841 prot_standard + Thiamine Diphosphate -> ADP + Thiamine-Triphosphate  (cytoplasm)
   Rhea 11240, 11241; KEGG R00616; MetaNetX MNXR104888

6. Thiamine-triphosphatase, EC 3.6.1.28
   H2O + 0.293043 prot_Q8JZL3 + Thiamine-Triphosphate -> H+ + Orthophosphate + Thiamine Diphosphate  (cytoplasm)
   Genes: Thtpa
   Rhea 11744, 11745; KEGG R00618; MetaNetX MNXR104825

Subsystem: Thiamine metabolism